One subsystem of KBase model GCF_000013365.1, a genome-scale metabolic model of Rhodopseudomonas palustris HaA2: 11 reactions and 12 genes.
The model file names no subsystems; reactions are grouped by the subsystem or pathway that their identifiers have in BiGG, VMH, KEGG or MetaCyc, so a group may be only a fragment of its pathway.

1. CoA:apo-[acyl-carrier-protein] pantetheinephosphotransferase, EC 2.7.8.-, 2.7.8.7
   CoA + apo-ACP ⇌ Adenosine 3-5-bisphosphate + ACP  (cytosol)
   Genes: RPB_RS13155

2. ATP:pantothenate 4'-phosphotransferase, EC 2.7.1.33
   ATP + PAN ⇌ ADP + H+ + 4-phosphopantothenate  (cytosol)
   Genes: RPB_RS02085

3. (R)-4'-Phosphopantothenate:L-cysteine ligase, EC 6.3.2.5
   CTP + L-Cysteine + 4-phosphopantothenate → PPi + CMP + 2 H+ + (R)-4'-Phosphopantothenoyl-L-cysteine  (cytosol)
   Genes: RPB_RS03165

4. N-[(R)-4'-Phosphopantothenoyl]-L-cysteine carboxy-lyase, EC 4.1.1.36
   H+ + (R)-4'-Phosphopantothenoyl-L-cysteine → CO2 + Phosphopantetheine  (cytosol)
   Genes: RPB_RS03165

5. ATP:pantetheine-4'-phosphate adenylyltransferase, EC 2.7.7.3
   ATP + Phosphopantetheine ⇌ PPi + Dephospho-CoA  (cytosol)
   Genes: RPB_RS14480

6. ATP:dephospho-CoA 3'-phosphotransferase, EC 2.7.1.24
   ATP + Dephospho-CoA → ADP + CoA + H+  (cytosol)
   Genes: RPB_RS02015

7. (R)-4'-Phosphopantothenate:L-cysteine ligase, EC 6.3.2.5, 6.3.2.51
   ATP + L-Cysteine + 4-phosphopantothenate → PPi + AMP + 2 H+ + (R)-4'-Phosphopantothenoyl-L-cysteine  (cytosol)
   Genes: RPB_RS03165

8. (R)-Pantoate:NADP+ 2-oxidoreductase, EC 1.1.1.169
   NADP + Pantoate ⇌ NADPH + H+ + 2-Dehydropantoate  (cytosol)
   Genes: RPB_RS16860 or (RPB_RS01095 and RPB_RS17315 and RPB_RS00100 and RPB_RS19600)

9. 5,10-Methylenetetrahydrofolate:3-methyl-2-oxobutanoate hydroxymethyltransferase, EC 2.1.2.11
   H2O + 3-Methyl-2-oxobutanoate + 5-10-Methylenetetrahydrofolate ⇌ Tetrahydrofolate + 2-Dehydropantoate  (cytosol)
   Genes: RPB_RS12310

10. 2,3-Dihydroxy-3-methylbutanoate:NADP+ oxidoreductase (isomerizing), EC 1.1.1.86
   NADPH + H+ + ALCTT ⇌ NADP + 2,3-Dihydroxy-isovalerate  (cytosol)
   Genes: RPB_RS16860

11. 2,3-Dihydroxy-3-methylbutanoate hydro-lyase, EC 4.2.1.9
   2,3-Dihydroxy-isovalerate → H2O + 3-Methyl-2-oxobutanoate  (cytosol)
   Genes: RPB_RS20490

Subsystem: Pantothenate and CoA biosynthesis